Nitrogen metabolism - Curtobacterium sp. TXMA1
KEGG pathway curt00910
Organism: Curtobacterium sp. TXMA1 (Prokaryotes > Bacteria > Actinomycetota > Curtobacterium)
Projected from a reference pathway through KEGG orthologs, so not all of it need apply to this organism.
Only part of this genome's gene assignments is listed here.
Class: Metabolism > Energy metabolism

The biological process of the nitrogen cycle is a complex interplay among different microorganisms catalyzing different reactions, where nitrogen is found in various oxidation states ranging from +5 in nitrate to -3 in ammonia. The core nitrogen cycle involves four reduction pathways and two oxidation pathways. Nitrogen fixation is the process of reducing atmospheric molecular nitrogen to ammonia, a biologically useful reduced form incorporated into amino acids and other vital compounds. The ability of fixing atmospheric nitrogen by the nitrogenase enzyme complex is present in restricted prokaryotes (diazotrophs). The other reduction pathways are assimilatory nitrate reduction and dissimilatory nitrate reduction both for conversion to ammonia, and denitrification. Denitrification is a respiration in which nitrate or nitrite is reduced as a terminal electron acceptor under low oxygen or anoxic conditions, producing gaseous nitrogen compounds (N2, NO and N2O) to the atmosphere. The two oxidation pathways are nitrification and anaerobic ammonium oxidation (anammox). Nitrification is the oxidation of ammonia (NH3) with oxygen into nitrite followed by the oxidation of nitrite into nitrate. The first step is performed by ammonia-oxidizing microorganisms (e.g., Nitrosomonas and Nitrosococcus) and the second step by nitrite-oxidizing microorganisms (e.g., Nitrobacter). Anammox is a biochemical process of oxidizing ammonium (NH4+) into dinitrogen gas (N2) using nitrite as an electron acceptor. It occurs in the anammoxosome, a membrane bound compartment inside the cytoplasm, of anammox bacteria (e.g., Planctomycetes).

Reactions
Ammonia => L-Glutamine. ATP + L-Glutamate + Ammonia <=> ADP + Orthophosphate + L-Glutamine (R00253, EC 6.3.1.2). Catalysed by glutamine synthetase: glnA (LCG91_07125), glnA (LCG91_07150).
